Cardiolipin Biosynthesis CL(14:0/18:2(9Z,12Z)/18:3(6Z,9Z,12Z)/18:3(9Z,12Z,15Z)) (SMP0083200, PW084218)

Organism: Caenorhabditis elegans
Category: Metabolite Pathway / Metabolic

Steps:
1. NADH + Dihydroxyacetone phosphate + Hydrogen Ion => NAD + Glycerol 3-phosphate; enzyme: Glycerol-3-phosphate dehydrogenase [NAD(+)], cytoplasmic (gpdh-2)
2. Tetradecanoyl-CoA + Glycerol 3-phosphate => Coenzyme A + LPA(14:0/0:0); enzyme: Probable glycerol-3-phosphate acyltransferase, mitochondrial (acl-6)
3. Linoleoyl-CoA + LPA(14:0/0:0) => Coenzyme A + PA(14:0/18:2(9Z,12Z)); enzyme: Putative 1-acyl-sn-glycerol-3-phosphate acyltransferase acl-1 (acl-1)
4. Transport: PA(14:0/18:2(9Z,12Z)) [Mitochondrial Outer Membrane] => PA(14:0/18:2(9Z,12Z)) [Mitochondrial Inner Membrane]
5. Cytidine triphosphate + PA(14:0/18:2(9Z,12Z)) => CDP-DG(14:0/18:2(9Z,12Z)) + Pyrophosphate; enzyme: Phosphatidate cytidylyltransferase (cdgs-1); EC 2.7.7.41
6. CDP-DG(14:0/18:2(9Z,12Z)) + Glycerol 3-phosphate => PGP(14:0/18:2(9Z,12Z)) + Cytidine monophosphate; enzyme: CDP-diacylglycerol--glycerol-3-phosphate 3-phosphatidyltransferase (pgs-1); EC 2.7.8.5
7. PGP(14:0/18:2(9Z,12Z)) + Water => PG(14:0/18:2(9Z,12Z)) + Phosphate; enzyme: Uncharacterized protein (F13D11.3)
8. CDP-DG(18:3(6Z,9Z,12Z)/18:3(9Z,12Z,15Z)) + PG(14:0/18:2(9Z,12Z)) => Cytidine monophosphate + CL(14:0/18:2(9Z,12Z)/18:3(6Z,9Z,12Z)/18:3(9Z,12Z,15Z)); enzyme: Probable cardiolipin synthase (CMP-forming) (crls-1)

Linked pathways:
Glycolysis via Dihydroxyacetone phosphate

Proteins:
Probable glycerol-3-phosphate dehydrogenase 2 (gpdh-2, P34517); Probable cardiolipin synthase (CMP-forming) (crls-1, O01916); Uncharacterized protein (F13D11.3, Q19388); CDP-diacylglycerol--glycerol-3-phosphate 3-phosphatidyltransferase (pgs-1, Q9BL79); Phosphatidate cytidylyltransferase (cdgs-1, P53439); Putative 1-acyl-sn-glycerol-3-phosphate acyltransferase acl-1 (acl-1, Q93841); Probable glycerol-3-phosphate acyltransferase, mitochondrial (acl-6, Q22949)

Metabolites:
CDP-DG(14:0/18:2(9Z,12Z)); CDP-DG(18:3(6Z,9Z,12Z)/18:3(9Z,12Z,15Z)); CL(14:0/18:2(9Z,12Z)/18:3(6Z,9Z,12Z)/18:3(9Z,12Z,15Z)); Coenzyme A; Cytidine monophosphate; Cytidine triphosphate; Dihydroxyacetone phosphate; Glycerol 3-phosphate; Hydrogen Ion; LPA(14:0/0:0); Linoleoyl-CoA; NAD; NADH; PA(14:0/18:2(9Z,12Z)); PG(14:0/18:2(9Z,12Z)); PGP(14:0/18:2(9Z,12Z)); Phosphate; Pyrophosphate; Tetradecanoyl-CoA; Water

Description:
Cardiolipin (CL) is an important component of the inner mitochondrial membrane where it constitutes about 20% of the total lipid composition. It is essential for the optimal function of numerous enzymes that are involved in mitochondrial energy metabolism (Wikipedia). Cardiolipin biosynthesis occurs mainly in the mitochondria, but there also exists an alternative synthesis route for CDP-diacylglycerol that takes place in the endoplasmic reticulum. This second route may supplement this pathway. All membrane-localized enzymes are coloured dark green in the image. First, dihydroxyacetone phosphate (or glycerone phosphate) from glycolysis is used by the cytosolic enzyme glycerol-3-phosphate dehydrogenase [NAD(+)] to synthesize sn-glycerol 3-phosphate. Second, the mitochondrial outer membrane enzyme glycerol-3-phosphate acyltransferase esterifies an acyl-group to the sn-1 position of sn-glycerol 3-phosphate to form 1-acyl-sn-glycerol 3-phosphate (lysophosphatidic acid or LPA). Third, the enzyme 1-acyl-sn-glycerol-3-phosphate acyltransferase converts LPA into phosphatidic acid (PA or 1,2-diacyl-sn-glycerol 3-phosphate) by esterifying an acyl-group to the sn-2 position of the glycerol backbone. PA is then transferred to the inner mitochondrial membrane to continue cardiolipin synthesis. Fourth, magnesium-dependent phosphatidate cytidylyltransferase catalyzes the conversion of PA into CDP-diacylglycerol. Fifth, CDP-diacylglycerol--glycerol-3-phosphate 3-phosphatidyltransferase synthesizes phosphatidylglycerophosphate (PGP). Sixth, phosphatidylglycerophosphatase and protein-tyrosine phosphatase dephosphorylates PGP to form phosphatidylglycerol (PG). Last, cardiolipin synthase catalyzes the synthesis of cardiolipin by transferring a phosphatidyl group from a second CDP-diacylglycerol to PG.

References:
PMID 22409430, PMID 28978773, PMID 26121959, PMID 7906398, PMID 9851916, PMID 24449268